GCA_000026225.1 (dienerlab/2026_strain_course): UDP-N-acetyl-alpha-D-mannosaminouronate biosynthesis
Organism: an organism or community that the file does not name
4 reactions and 2 genes.

1. UDP-N-acetyl-D-glucosamine 2-epimerase, EC 5.1.3.14
   H2O + UDP-N-acetylglucosamine => UDP + N-Acetyl-D-mannosamine  (cytosol)
   Genes: CU928158_2_3529

2. UDP-N-acetyl-D-glucosamine 2-epimerase, EC 5.1.3.14
   UDP-N-acetylglucosamine <=> UDP-N-acetyl-D-mannosamine  (cytosol)
   Genes: CU928158_2_3529

3. N-acetyl-D-mannosamine N-acetylmannosaminohydrolase, EC 5.1.3.14
   H2O + UDP-N-acetyl-D-mannosamine => UDP + N-Acetyl-D-mannosamine  (cytosol)
   Genes: CU928158_2_3529

4. UDP-N-acetyl-D-mannosamine:NAD+ 1-oxidoreductase, EC 1.1.1.336
   H2O + 2 NAD + UDP-N-acetyl-D-mannosamine <=> 3 H+ + 2 NADH + UDP-N-acetyl-D-mannosaminouronate  (cytosol)
   Genes: CU928158_2_3528

Genes: CU928158_2_3529, CU928158_2_3528